# Cardiolipin Biosynthesis CL(18:1(11Z)/16:1(9Z)/22:6(4Z,7Z,10Z,13Z,16Z,19Z)/18:1(9Z)) (SMP0028496, PW029373)

Organism: Homo sapiens
Category: Metabolite Pathway / Metabolic

## Steps
1. NADH + Dihydroxyacetone phosphate + Hydrogen Ion => NAD + Glycerol 3-phosphate; enzyme: Glycerol-3-phosphate dehydrogenase [NAD(+)], cytoplasmic (GPD1)
2. Glycerol 3-phosphate + cis-Vaccenoyl-CoA => Coenzyme A + LPA(18:1(11Z)/0:0); enzyme: Glycerol-3-phosphate acyltransferase 1, mitochondrial (GPAM)
3. Palmitoleyl-CoA + LPA(18:1(11Z)/0:0) => Coenzyme A + PA(18:1(11Z)/16:1(9Z)); enzyme: 1-acyl-sn-glycerol-3-phosphate acyltransferase epsilon (AGPAT5)
4. Cytidine triphosphate + PA(18:1(11Z)/16:1(9Z)) => CDP-DG(18:1(11Z)/16:1(9Z)) + Pyrophosphate; enzyme: Phosphatidate cytidylyltransferase 2 (CDS2); EC 2.7.7.41
5. CDP-DG(18:1(11Z)/16:1(9Z)) + Glycerol 3-phosphate => Cytidine monophosphate + PGP(18:1(11Z)/16:1(9Z)); enzyme: CDP-diacylglycerol--glycerol-3-phosphate 3-phosphatidyltransferase, mitochondrial (PGS1); EC 2.7.8.5
6. Water + PGP(18:1(11Z)/16:1(9Z)) => PG(18:1(11Z)/16:1(9Z)) + Phosphate; enzyme: Phosphatidylglycerophosphatase and protein-tyrosine phosphatase 1 (PTPMT1)
7. CDP-DG(22:6(4Z,7Z,10Z,13Z,16Z,19Z)/18:1(9Z)) + PG(18:1(11Z)/16:1(9Z)) => Cytidine monophosphate + CL(18:1(11Z)/16:1(9Z)/22:6(4Z,7Z,10Z,13Z,16Z,19Z)/18:1(9Z)); enzyme: Cardiolipin synthase (CRLS1)

## Linked pathways
Glycolysis via Dihydroxyacetone phosphate

## Proteins
Phosphatidate cytidylyltransferase 2 (CDS2, O95674); Cardiolipin synthase (CRLS1, Q9UJA2); CDP-diacylglycerol--glycerol-3-phosphate 3-phosphatidyltransferase, mitochondrial (PGS1, Q32NB8); Glycerol-3-phosphate acyltransferase 1, mitochondrial (GPAM, Q9HCL2); Glycerol-3-phosphate dehydrogenase [NAD(+)], cytoplasmic (GPD1, P21695); Phosphatidylglycerophosphatase and protein-tyrosine phosphatase 1 (PTPMT1, Q8WUK0); 1-acyl-sn-glycerol-3-phosphate acyltransferase epsilon (AGPAT5, Q9NUQ2)

## Metabolites
CDP-DG(18:1(11Z)/16:1(9Z)); CDP-DG(22:6(4Z,7Z,10Z,13Z,16Z,19Z)/18:1(9Z)); CL(18:1(11Z)/16:1(9Z)/22:6(4Z,7Z,10Z,13Z,16Z,19Z)/18:1(9Z)); Coenzyme A; Cytidine monophosphate; Cytidine triphosphate; Dihydroxyacetone phosphate; Glycerol 3-phosphate; Hydrogen Ion; LPA(18:1(11Z)/0:0); NAD; NADH; PA(18:1(11Z)/16:1(9Z)); PG(18:1(11Z)/16:1(9Z)); PGP(18:1(11Z)/16:1(9Z)); Palmitoleyl-CoA; Phosphate; Pyrophosphate; Water; cis-Vaccenoyl-CoA

## Summary
Cardiolipin (CL) is an important component of the inner mitochondrial membrane where it constitutes about 20% of the total lipid composition. It is essential for the optimal function of numerous enzymes that are involved in mitochondrial energy metabolism. (Wikipedia) Cardiolipin biosynthesis occurs mainly in the mitochondria, but there also exists an alternative synthesis route for CDP-diacylglycerol that takes place in the endoplasmic reticulum. This second route may supplement this pathway. All membrane-localized enzymes are coloured dark green in the image. First, dihydroxyacetone phosphate (or glycerone phosphate) from glycolysis is used by the cytosolic enzyme glycerol-3-phosphate dehydrogenase [NAD(+)] to synthesize sn-glycerol 3-phosphate. Second, the mitochondrial outer membrane enzyme glycerol-3-phosphate acyltransferase esterifies an acyl-group to the sn-1 position of sn-glycerol 3-phosphate to form 1-acyl-sn-glycerol 3-phosphate (lysophosphatidic acid or LPA). Third, the enzyme 1-acyl-sn-glycerol-3-phosphate acyltransferase converts LPA into phosphatidic acid (PA or 1,2-diacyl-sn-glycerol 3-phosphate) by esterifying an acyl-group to the sn-2 position of the glycerol backbone. PA is then transferred to the inner mitochondrial membrane to continue cardiolipin synthesis. Fourth, magnesium-dependent phosphatidate cytidylyltransferase catalyzes the conversion of PA into CDP-diacylglycerol. Fifth, CDP-diacylglycerol--glycerol-3-phosphate 3-phosphatidyltransferase synthesizes phosphatidylglycerophosphate (PGP). Sixth, phosphatidylglycerophosphatase and protein-tyrosine phosphatase dephosphorylates PGP to form phosphatidylglycerol (PG). Last, cardiolipin synthase catalyzes the synthesis of cardiolipin by transferring a phosphatidyl group from a second CDP-diacylglycerol to PG. It requires a divalent metal cation cofactor.

## References
PMID 16678169, PMID 21173190, PMID 22409430, PMID 18238778, PMID 16460752, PMID 24549054, PMID 7772607, PMID 14702039, PMID 17974005